One subsystem of 33010.11 (emmamglass/PATHGENN), a genome-scale metabolic model of Cutibacterium avidum: 29 reactions and 60 genes.
The model file names no subsystems; reactions are grouped by the subsystem or pathway that their identifiers have in BiGG, VMH, KEGG or MetaCyc, so a group may be only a fragment of its pathway.
Gene identifiers with a prefix, such as noz:DMB37_07705, appear to be sequence matches in KEGG and can belong to other species.

reaction | equation | compartment | EC | gene rule | PMID
2-Phospho-D-glycerate 2,3-phosphomutase | 3-Phosphoglycerate <-> 2-Phospho-D-glycerate | cytosol | 5.4.2.1, 5.4.2.11, 5.4.2.12 | noz:DMB37_07705 or kyr:CVV65_05010 or pra:PALO_08745 or pra:PALO_06840 or ete:ETEE_2306 or mph:MLP_17010 or pra:PALO_08555 | -
14-3-2-protein | 2-Phospho-D-glycerate <-> H2O + Phosphoenolpyruvate | cytosol | 4.2.1.11 | pra:PALO_08070 or arx:ARZXY2_4352 | -
ATP:pyruvate 2-O-phosphotransferase | ADP + Phosphoenolpyruvate + H+ <-> ATP + Pyruvate | cytosol | 2.7.1.40 | pra:PALO_06975 | -
(S)-Lactate:NAD+ oxidoreductase | L-Lactate + NAD <-> NADH + Pyruvate + H+ | cytosol | 1.1.1.27 | pra:PALO_06620 or pra:PALO_01220 or pra:PALO_01225 | -
pyruvate dehydrogenase E1 component alpha subunit | Pyruvate + TPP + H+ -> CO2 + 2-Hydroxyethyl-ThPP | cytosol | 1.2.4.1, 2.2.1.6, 4.1.1.1 | pra:PALO_04205 or pra:PALO_00610 or pra:PALO_00605 or pra:PALO_04210 or pra:PALO_06100 | -
2-(alpha-Hydroxyethyl)thiamine diphosphate:lipoamide | Lipoamide + 2-Hydroxyethyl-ThPP <-> TPP + S-Acetyldihydrolipoamide | cytosol | 1.2.4.1 | pra:PALO_00610 or pra:PALO_00605 or pra:PALO_06100 | -
DIHYDLIPACETRANS-RXN | Acetyl-CoA + Dihydrolipoamide <-> CoA + S-Acetyldihydrolipoamide | cytosol | 2.3.1.12 | cacn:RN83_10670 | -
pyruvate synthase | CoA + Pyruvate + 2 Oxidizedferredoxin <-> CO2 + Acetyl-CoA + H+ + 2 Reducedferredoxin | cytosol | 1.2.7.-, 1.2.7.1 | pra:PALO_09835 or pra:PALO_01465 or pra:PALO_01470 | -
ATP:alpha-D-glucose 6-phosphotransferase | ATP + ALPHA-D-GLUCOSE <-> 6-O-phosphonato-alpha-D-glucopyranose + ADP + H+ | cytosol | 2.7.1.1, 2.7.1.2 | noo:FE634_13835 or jag:GJA_2998 or gvi:gll3630 or pra:PALO_07210 or art:Arth_0580 | -
RXN-6182 | 6-O-phosphonato-alpha-D-glucopyranose <-> 6-O-phosphonato-beta-D-fructofuranose | cytosol | 5.3.1.9 | pra:PALO_00430 or pfla:Pflav_061720 | -
6-phosphofructokinase | ATP + 6-O-phosphonato-beta-D-fructofuranose <-> ADP + H+ + 1,6-di-O-phosphonato-beta-D-fructofuranose | cytosol | 2.7.1.11 | pac:PPA0090 or pra:PALO_09915 or pra:PALO_10965 or cgrn:4412665_00377 | -
1,6-Diphosphofructose aldolase | 1,6-di-O-phosphonato-beta-D-fructofuranose <-> Glycerone-phosphate + Glyceraldehyde3-phosphate | cytosol | 4.1.2.13 | pvc:G3341_00515 or pra:PALO_00880 or prl:BCB70_08365 | -
Triosephosphate Isomerase | Glyceraldehyde3-phosphate <-> Glycerone-phosphate | cytosol | 5.3.1.1 | pra:PALO_06805 | -
3-phosphoglyceraldehyde dehydrogenase | Glyceraldehyde3-phosphate + NAD + Phosphate <-> 1,3-Bisphospho-D-glycerate + NADH + H+ | cytosol | 1.2.1.12, 1.2.1.59 | pac:PPA0816 or pra:PALO_06815 | -
3-PGK | ATP + 3-Phosphoglycerate <-> ADP + 1,3-Bisphospho-D-glycerate | cytosol | 2.7.2.3 | pra:PALO_06810 | -
Protein-N(pai)-phosphohistidine:sugar N(pai)-phosphotransferase | Protein N-pros-phosphohistidine + ALPHA-D-GLUCOSE <-> Protein histidine + 6-O-phosphonato-alpha-D-glucopyranose | cytosol | 2.7.1.69 | pra:PALO_09075 or pra:PALO_09080 or pra:PALO_07385 | -
Protein-N(pai)-phosphohistidine:sugar N(pai)-phosphotransferase | Salicin + Protein N-pros-phosphohistidine <-> Salicin-6P + Protein histidine | cytosol | 2.7.1.69 | pra:PALO_09080 or pra:PALO_07385 | -
Salicin 6-phosphate glucohydrolase | Salicin-6P + H2O <-> Saligenin + beta-D-Glucose 6-phosphate | cytosol | 3.2.1.86 | pra:PALO_10255 | -
Glucose-6-Phosphate Isomerase | D-glucose-6-phosphate <-> beta-D-Glucose 6-phosphate | cytosol | 5.1.3.15, 5.3.1.9 | pra:PALO_00725 or pra:PALO_00430 or pfla:Pflav_061720 | -
Glucokinase | beta-D-Glucose + ATP <-> ADP + H+ + beta-D-Glucose 6-phosphate | cytosol | 2.7.1.1, 2.7.1.2 | noo:FE634_13835 or jag:GJA_2998 or gvi:gll3630 or pra:PALO_07210 or art:Arth_0580 | -
Arbutin 6-phosphate glucohydrolase | Arbutin-6P + H2O <-> Quinol + beta-D-Glucose 6-phosphate | cytosol | 3.2.1.86 | pra:PALO_10255 | -
Glucose-6-Phosphate Isomerase | beta-D-Glucose 6-phosphate <-> D-fructose-6-phosphate | cytosol | 5.3.1.9 | pra:PALO_00430 or pfla:Pflav_061720 | -
Protein-N(pai)-phosphohistidine:sugar N(pai)-phosphotransferase | Ursin + Protein N-pros-phosphohistidine <-> Arbutin-6P + Protein histidine | cytosol | 2.7.1.69 | pra:PALO_09080 or pra:PALO_07385 | -
Phosphoglucomutase | Glucose-1-phosphate <-> D-glucose-6-phosphate | cytosol | 5.4.2.2, 5.4.2.5 | pra:PALO_05410 or salx:SALLE_v1c03860 or glo:Glov_1605 | -
ALCOHOL-DEHYDROG-RXN | Ethanol + NAD <-> NADH + H+ + Acetaldehyde | cytosol | 1.1.1.1, 1.1.1.71 | kra:Krad_2224 or bbr:BB0342 or reh:H16_B1699 or bsm:BSM4216_0410 | -
Aldehyde Dehydrogenase, Putative (Aldh) | H2O + NAD + Acetaldehyde <-> NADH + Acetate + 2 H+ | cytosol | 1.2.1.3, 1.2.1.5 | sld:T261_0279 | -
Acetyl-Coa Synthetase | ATP + CoA + Acetate -> PPi + AMP + Acetyl-CoA + H+ | cytosol | 6.2.1.1 | acij:JS278_01937 or aji:C0Z10_07930 | -
Enzyme N6-(Dihydrolipoyl)Lysine:Nad+ Oxidoreductase; Dihydrolipoyl Dehydrogenase | Dihydrolipoamide-E + NAD <-> Enzyme N6-(lipoyl)lysine + NADH + H+ | cytosol | 1.8.1.4 | pra:PALO_04850 or dru:Desru_3401 or mac:MA_1652 | -
Aldose 1-epimerase | D-Glucose <-> beta-D-Glucose | cytosol | 5.1.3.3 | pra:PALO_05980 or pdn:HMPREF9137_1999 | -

Subsystem: Glycolysis / Gluconeogenesis